SRR9222477.asm1 (Gibbons-Lab/2021_microbiome_course_data): Selenoamino acid metabolism
Organism: an organism or community that the file does not name
6 reactions and 6 genes.
The model file names no subsystems; reactions are grouped by the subsystem or pathway that their identifiers have in BiGG, VMH, KEGG or MetaCyc, so a group may be only a fragment of its pathway.

- H2O + Se-Adenosylselenohomocysteine -> Adenosine + Selenohomocysteine in the cytosol. Se-Adenosylselenohomocysteine hydrolase (EC 3.3.1.1), encoded by k141_71_165.
- H2O + Se-Adenosylselenohomocysteine <-> Adenosine + Selenohomocysteine in the cytosol. Se-Adenosylselenohomocysteine hydrolase (EC 3.3.1.1), encoded by k141_71_165.
- ATP + H+ + Selenate -> Adenylylselenate + Diphosphate in the cytosol. Selenate adenylyltransferase (EC 2.7.7.4), encoded by k141_172_24 or (k141_172_25 and k141_172_26).
- Adenylylselenate + ATP -> 3'-Phosphoadenylylselenate + ADP + H+ in the cytosol. Adenylyl-selenate kinase (EC 2.7.1.25), encoded by k141_172_24 or (k141_172_25 and k141_172_26).
- O-Acetyl-L-serine + Selenide -> Acetate + Selenocysteine in the cytosol. O3-Acetyl-L-serine acetate-lyase (adding hydrogen sulfide), cytosol (EC 2.5.1.47), encoded by k141_193_41.
- Nicotinamide adenine dinucleotide phosphate - reduced + Selenocysteine -> L-Alanine + Nicotinamide adenine dinucleotide phosphate + Selenide in the cytosol. Selenocysteine lyase (nadph), encoded by k141_115_47.

Genes: k141_193_41, k141_172_24, k141_172_25, k141_172_26, k141_71_165, k141_115_47